NT5076 (franciscozorrilla/melanie_screen_GEMs): Reactions with no subsystem
Organism: an organism or community that the file does not name
20 reactions and 18 genes.

reaction | equation | compartment | EC | gene rule | PMID
ALCD4y: Alcohol dehydrogenase (butanol) NADP depnedent | NADP+ + Butanol → Butanal + H+ + NADPH | cytosol | 1.1.1, 1.1.1.-, 1.1.1.1 | NZ_AAXA02000013_1_73 | -
ASR2: Arsenate reductase (thioredoxin) | Arsenate + Reduced thioredoxin → Arsenite + H2O + Oxidized thioredoxin | cytosol | 1.20.4.4 | NZ_AAXA02000008_1_54 | -
CMLDC: 4 carboxymuconolactone decarboxylase | 4-Carboxymuconolactone → CO2 + H+ + 5-Oxo-4,5-dihydrofuran-2-acetate | cytosol | 4.1.1.44 | - | -
CYSLY3: Cysteine lyase (nadph) | L-Cysteine + H+ + NADPH → L-Alanine + Hydrogen sulfide + NADP+ | cytosol | - | NZ_AAXA02000012_1_136 | -
Growth: Biomass reaction | 0.000215957 10-Formyltetrahydrofolate + 0.497466 L-Alanine + 0.000215957 S-Adenosyl-L-methionine + 0.286451 L-Arginine + 0.233442 L-Asparagine + 0.233442 L-Aspartate + 52.4155 ATP + 0.00504062 Calcium + 0.00504062 Chloride + 0.000557809 CoA + 9.68419e-05 Co2+ + 0.129292 CTP + 0.000686609 Cu2+ + 0.0886878 L-Cysteine + 0.0253397 DATP + 0.0261638 DCTP + 0.0261638 DGTP + 0.0253397 DTTP + 0.000215957 FAD + 0.00650293 Fe2+ + 0.00756142 Fe3+ + 0.254849 L-Glutamine + 0.254849 L-Glutamate + 0.59329 Glycine + 0.208303 GTP + 47.0666 H2O + 0.0917461 L-Histidine + 0.281354 L-Isoleucine + 0.189029 Potassium + 0.436303 L-Leucine + 0.332324 L-Lysine + 0.148832 L-Methionine + 0.00840103 Magnesium + 0.000215957 5,10-Methylenetetrahydrofolate + 0.000669178 Mn2+ + 9.68419e-05 Menaquinol 8 + 0.00177318 NAD+ + 0.000432883 NADP+ + 0.179414 L-Phenylalanine + 0.214074 L-Proline + 0.000215957 Pyridoxal 5'-phosphate + 0.000215957 Riboflavin + 0.208977 L-Serine + 0.004201 Sulfate + 0.000215957 5,6,7,8-Tetrahydrofolate + 0.000215957 Thiamine diphosphate + 0.245675 L-Threonine + 0.0550478 L-Tryptophan + 0.133541 L-Tyrosine + 0.0968419 Undecaprenyl-diphospho-N-acetylmuramoyl-(N-acetylglucosamine)-L-ala-D-glu-meso-2,6-diaminopimeloyl-D-ala-D-ala + 0.139553 UTP + 0.409798 L-Valine + 0.000330231 Zinc → 52.2462 ADP + 52.2462 H+ + 52.242 Phosphate + 0.749462 Diphosphate | cytosol | - | - | -
DAPNH4T: LL-diaminopimelate aminotransferase | LL-2,6-Diaminoheptanedioate + 2-Oxoglutarate → L-Glutamate + H+ + H2O + 2,3,4,5-Tetrahydrodipicolinate | cytosol | 2.6.1.83 | NZ_AAXA02000006_1_39 | -
ECOAH5_2: 3 hydroxyacyl CoA dehydratase  3 hydroxydodecanoyl CoA | (S)-3-Hydroxydodecanoyl-CoA ⇌ H2O + Trans Dodec 2 enoyl CoA | cytosol | - | - | -
FLDR: Flavodoxin reductase (NADPH) | H+ + NADPH + Flavodoxin (oxidized) - obsolete → NADP+ + Flavodoxin (reduced) - obsolete | cytosol | 1.19.1.1, 1.19.1. | - | -
HACD1_2: 3 hydroxyacyl CoA dehydrogenase  acetoacetyl CoA | Acetoacetyl-CoA + H+ + NADH ⇌ NAD+ + S 3 Hydroxybutyryl CoA | cytosol | - | NZ_AAXA02000009_1_28 | -
ECOAH1_2: 3 hydroxyacyl CoA dehydratase  3 hydroxybutanoyl CoA | S 3 Hydroxybutyryl CoA ⇌ Crotonoyl-CoA + H2O | cytosol | - | - | -
HHDDI_1: 2-hydroxyhepta-2,4-diene-1,7-dioate isomerase | 2-Hydroxyhepta-2-4-dienedioate ⇌ 2-Oxohept-3-ene-1,7-dioate | cytosol | - | - | -
KARA1i: Acetohydroxy acid isomeroreductase | (S)-2-Acetolactate + H+ + NADPH → (R)-2,3-Dihydroxy-3-methylbutanoate + NADP+ | cytosol | 1.1.1.86 | NZ_AAXA02000009_1_21 | -
KAT4: 3-ketoacyl-CoA thiolase | 3-Oxodecanoyl-CoA + CoA → Acetyl-CoA + Octanoyl-CoA (n-C8:0CoA) | cytosol | 2.3.1.9 | - | -
POR_2: Pyruvate synthase | CoA + Pyruvate + Ferredoxin (oxidized form 4:2) ⇌ Acetyl-CoA + CO2 + H+ + Ferredoxin (reduced form 4:2) | cytosol | - | NZ_AAXA02000015_1_233 or (NZ_AAXA02000006_1_22 and NZ_AAXA02000006_1_23 and NZ_AAXA02000006_1_24 and NZ_AAXA02000006_1_25) | -
FRNDPR2r_1: Ferredoxin : nadp reductase | H+ + NADH + 2 NADP+ + Ferredoxin (reduced form 4:2) → NAD+ + 2 NADPH + Ferredoxin (oxidized form 4:2) | cytosol | - | NZ_AAXA02000013_1_75 | -
CPPPGOAN2_1: Oxygen Independent coproporphyrinogen-III oxidase | 2 S-Adenosyl-L-methionine + Coproporphyrinogen III + 2 NADPH + 2 Ferredoxin (oxidized form 4:2) → 2 CO2 + 2 5'-Deoxyadenosine + 2 H+ + 2 L-Methionine + 2 NADP+ + Protoporphyrinogen IX + 2 Ferredoxin (reduced form 4:2) | cytosol | - | NZ_AAXA02000015_1_290 | -
NIT1b_1: Nitrogenase | 16 ATP + 16 H2O + 4 Ferredoxin (reduced form 4:2) + Nitrogen → 16 ADP + 6 H+ + H2 + 2 Ammonium + 16 Phosphate + 4 Ferredoxin (oxidized form 4:2) | cytosol | - | NZ_AAXA02000013_1_247 | -
KDOCT | CTP + 3-Deoxy-D-manno-2-octulosonate → CMP-3-deoxy-D-manno-octulosonate + Diphosphate | cytosol | 2.7.7.38 | - | -
NOX: NADH oxidase | H+ + NADH + O2 → Hydrogen peroxide + NAD+ | cytosol | 1.6.3.3 | NZ_AAXA02000006_1_5 and NZ_AAXA02000006_1_6 | -
PGM_1: Phosphoglycerate mutase | 3-Phospho-D-glycerate ⇌ D-Glycerate 2-phosphate | cytosol | 5.4.2.12 | NZ_AAXA02000013_1_19 or NZ_AAXA02000013_1_278 | -